Cofactor and Prosthetic Group Biosynthesis in an organism or community that the file does not name
Subsystem of SRR9220605.asm1 (Gibbons-Lab/2021_microbiome_course_data), a genome-scale metabolic model of an organism or community that the file does not name. It holds 158 reactions and 189 genes.
The model file names no subsystems; reactions are grouped by the subsystem or pathway that their identifiers have in BiGG, VMH, KEGG or MetaCyc, so a group may be only a fragment of its pathway.

1. P-aminobenzoyl-glutamate hydrolase
   4-aminobenzoyl-glutamate + H2O <=> 4-Aminobenzoate + L-Glutamate  (cytosol)
   Genes: k141_303_87 and k141_303_88

2. Dihydropteroate synthase, EC 2.5.1.15
   4-Aminobenzoate + 6-hydroxymethyl-dihydropterin pyrophosphate => Dihydropteroate + Diphosphate  (cytosol)
   Genes: k141_260_74

3. Dihydrofolate synthase, EC 6.3.2.12, 6.3.2.17
   ATP + Dihydropteroate + L-Glutamate => ADP + 7,8-Dihydrofolate + H+ + Phosphate  (cytosol)
   Genes: k141_53_137

4. Dihydrofolate reductase, EC 1.5.1.3
   7,8-Dihydrofolate + H+ + NADPH <=> NADP+ + 5,6,7,8-Tetrahydrofolate  (cytosol)
   Genes: k141_260_74 or k141_303_77 or k141_390_77 or k141_63_150 or k141_93_160

5. Gamma-glutamylcysteine synthetase, EC 6.3.2.2
   ATP + L-Cysteine + L-Glutamate => ADP + Gamma-L-Glutamyl-L-cysteine + H+ + Phosphate  (cytosol)
   Genes: k141_324_196 or k141_93_43

6. Glutathione synthetase, EC 6.3.2.3
   ATP + Gamma-L-Glutamyl-L-cysteine + Glycine => ADP + Reduced glutathione + H+ + Phosphate  (cytosol)
   Genes: k141_216_74

7. Formaldehyde glutathione ligase (spontaneous), EC 4.4.1.22
   Formaldehyde + Reduced glutathione <=> Hydroxymethylglutathione  (cytosol)
   Genes: none (spontaneous)

8. Formaldehyde dehydrogenase, EC 1.1.1.284
   Hydroxymethylglutathione + NAD+ <=> S-Formylglutathione + H+ + NADH  (cytosol)
   Genes: k141_132_218

9. S-Formylglutathione hydralase, EC 3.1.2.12
   S-Formylglutathione + H2O => Formate + Reduced glutathione + H+  (cytosol)
   Genes: k141_53_310

10. Glutathione oxidoreductase, EC 1.8.1.7
   Oxidized glutathione + H+ + NADPH <=> 2 Reduced glutathione + NADP+  (cytosol)
   Genes: k141_155_14 or k141_216_89 or k141_393_80 or (k141_155_14 and k141_303_22)

11. Glutamyl-tRNA synthetase, EC 6.1.1.17, 6.1.1.24
   ATP + L-Glutamate + TRNA (Glu) => AMP + L-Glutamyl-tRNA(Glu) + Diphosphate  (cytosol)
   Genes: k141_390_9 or k141_53_43

12. Glutamyl-tRNA reductase, EC 1.2.1.70
   L-Glutamyl-tRNA(Glu) + H+ + NADPH => L-Glutamate 1-semialdehyde + NADP+ + TRNA (Glu)  (cytosol)
   Genes: k141_259_10

13. Glutamate-1-semialdehyde aminotransferase, EC 5.4.3.8
   L-Glutamate 1-semialdehyde <=> 5-Amino-4-oxopentanoate  (cytosol)
   Genes: k141_63_45

14. Porphobilinogen synthase, EC 4.2.1.24
   2 5-Amino-4-oxopentanoate => 2 H2O + H+ + Porphobilinogen  (cytosol)
   Genes: k141_325_53

15. Hydroxymethylbilane synthase, EC 2.5.1.61, 4.3.1.8
   H2O + 4 Porphobilinogen => Hydroxymethylbilane + 4 Ammonium  (cytosol)
   Genes: k141_393_56

16. Uroporphyrinogen-III synthase, EC 4.2.1.75
   Hydroxymethylbilane => H2O + Uroporphyrinogen III  (cytosol)
   Genes: k141_211_38 or k141_393_57

17. Uroporphyrinogen methyltransferase, EC 2.1.1.107
   2 S-Adenosyl-L-methionine + Uroporphyrinogen III => 2 S-Adenosyl-L-homocysteine + Dihydrosirohydrochlorin + H+  (cytosol)
   Genes: k141_211_38 or k141_393_58 or k141_93_109

18. Sirohydrochlorin dehydrogenase (NAD), EC 1.3.1.76
   Dihydrosirohydrochlorin + NAD+ => H+ + NADH + Sirohydrochlorin  (cytosol)
   Genes: k141_211_38 or k141_93_109

19. Sirohydrochlorin ferrochelatase, EC 4.99.1.4
   Fe2+ + Sirohydrochlorin => 3 H+ + Siroheme  (cytosol)
   Genes: k141_211_38 or k141_93_109

20. Uroporphyrinogen decarboxylase (uroporphyrinogen III), EC 4.1.1.37
   4 H+ + Uroporphyrinogen III => 4 CO2 + Coproporphyrinogen III  (cytosol)
   Genes: k141_158_8

21. Coproporphyrinogen oxidase (O2 required), EC 1.3.3.3
   Coproporphyrinogen III + 2 H+ + O2 => 2 CO2 + 2 H2O + Protoporphyrinogen IX  (cytosol)
   Genes: k141_216_66 or k141_53_20 or (k141_191_94 and k141_216_66)

22. Protoporphyrinogen oxidase (aerobic), EC 1.3.3.4
   1.5 O2 + Protoporphyrinogen IX => 3 H2O + Protoporphyrin  (cytosol)
   Genes: k141_259_12 or k141_80_52

23. Ferrochelatase, EC 4.99.1.1
   Fe2+ + Protoporphyrin => 2 H+ + Protoheme  (cytosol)
   Genes: k141_324_93 or k141_53_25 or k141_53_526

24. Heme O synthase, EC 2.5.1.-
   Farnesyl diphosphate + H2O + Protoheme => Heme O C49H56FeN4O5 + Diphosphate  (cytosol)
   Genes: k141_324_37

25. Protoporphyrinogen oxidase (anaerobic), EC 1.3.3.4
   3 Fumarate + Protoporphyrinogen IX => Protoporphyrin + 3 Succinate  (cytosol)
   Genes: k141_80_52

26. Oxygen Independent coproporphyrinogen-III oxidase, EC 1.3.98.3, 1.3.99.22
   2 S-Adenosyl-L-methionine + Coproporphyrinogen III => 2 CO2 + 2 5'-Deoxyadenosine + 2 L-Methionine + Protoporphyrinogen IX  (cytosol)
   Genes: k141_191_94 or k141_216_66

27. 5'-deoxyadenosine nuclosidase
   5'-Deoxyadenosine + H2O => 5'-deoxyribose + Adenine  (cytosol)
   Genes: k141_63_40

28. O-Phospho-4-hydroxy-L-threonine:2-oxoglutarate aminotransferase, EC 2.6.1.52
   L-Glutamate + 2-Oxo-3-hydroxy-4-phosphobutanoate <=> 2-Oxoglutarate + O-Phospho-4-hydroxy-L-threonine  (cytosol)
   Genes: k141_388_78

29. 2-oxoglutarate decarboxylase, EC 4.1.1.71
   2-Oxoglutarate + H+ + Thiamine diphosphate => CO2 + Succinate semialdehyde-thiamin diphosphate anion  (cytosol)
   Genes: k141_53_187

30. 2-succinyl-6-hydroxy-2,4-cyclohexadiene 1-carboxylate synthase
   Isochorismate + Succinate semialdehyde-thiamin diphosphate anion => 2-Succinyl-6-hydroxy-2,4-cyclohexadiene-1-carboxylate + Pyruvate + Thiamine diphosphate  (cytosol)
   Genes: k141_53_187

31. O-succinylbenzoate-CoA synthase, EC 4.2.1.113
   2-Succinyl-6-hydroxy-2,4-cyclohexadiene-1-carboxylate => H2O + O-Succinylbenzoate  (cytosol)
   Genes: k141_53_190

32. O-succinylbenzoate-CoA ligase, EC 6.2.1.26
   ATP + CoA + O-Succinylbenzoate => AMP + Diphosphate + O-Succinylbenzoyl-CoA  (cytosol)
   Genes: k141_132_413 or k141_53_191

33. 1,4-dihydroxy-2-napthoyl-CoA synthase
   H+ + O-Succinylbenzoyl-CoA => 1,4-dihydroxy-2-napthoyl-CoA + H2O  (cytosol)
   Genes: k141_53_189

34. 1,4-dihydroxy-2-napthoyl-CoA thioesterase
   1,4-dihydroxy-2-napthoyl-CoA + H2O => CoA + 1,4-Dihydroxy-2-naphthoate + H+  (cytosol)
   Genes: k141_152_20 or k141_3_40 or k141_53_792

35. 1,4-dihydroxy-2-naphthoate octaprenyltransferase
   1,4-Dihydroxy-2-naphthoate + All-trans-Octaprenyl diphosphate => 2-Demethylmenaquinone 8 + CO2 + H+ + Diphosphate  (cytosol)
   Genes: k141_205_1

36. S-adenosylmethione:2-demethylmenaquinone methyltransferase
   2-Demethylmenaquinone 8 + S-Adenosyl-L-methionine => S-Adenosyl-L-homocysteine + H+ + Menaquinone 8  (cytosol)
   Genes: k141_393_33

37. L-aspartate oxidase
   L-Aspartate + Menaquinone 8 => H+ + Iminoaspartate + Menaquinol 8  (cytosol)
   Genes: k141_330_97

38. Quinolinate synthase, EC 2.5.1.72
   Dihydroxyacetone phosphate + Iminoaspartate => 2 H2O + Phosphate + Quinolinate  (cytosol)
   Genes: k141_3_33

39. Nicotinate-nucleotide diphosphorylase (carboxylating), EC 2.4.2.19
   2 H+ + 5-Phospho-alpha-D-ribose 1-diphosphate + Quinolinate => CO2 + Nicotinate D-ribonucleotide + Diphosphate  (cytosol)
   Genes: k141_63_92

40. 1,4-dihydroxy-2-naphthoate octaprenyltransferase, EC 2.5.1.74
   1,4-Dihydroxy-2-naphthoate + H+ + All-trans-Octaprenyl diphosphate => 2-Demethylmenaquinol 8 + CO2 + Diphosphate  (cytosol)
   Genes: k141_191_27 or k141_93_92

41. S-adenosylmethione:2-demthylmenaquinole methyltransferase (menaquinone 8), EC 2.1.1.163
   2-Demethylmenaquinol 8 + S-Adenosyl-L-methionine => S-Adenosyl-L-homocysteine + H+ + Menaquinol 8  (cytosol)
   Genes: k141_393_33

42. Naphthoate synthase, EC 4.1.3.36
   O-Succinylbenzoyl-CoA => CoA + 1,4-Dihydroxy-2-naphthoate  (cytosol)
   Genes: k141_390_135 or k141_53_189

43. 1-deoxy-D-xylulose 5-phosphate synthase, EC 2.2.1.7
   Glyceraldehyde 3-phosphate + H+ + Pyruvate => CO2 + 1-deoxy-D-xylulose 5-phosphate  (cytosol)
   Genes: k141_324_20

44. 1-deoxy-D-xylulose reductoisomerase, EC 1.1.1.267
   1-deoxy-D-xylulose 5-phosphate + H+ + NADPH => 2-C-methyl-D-erythritol 4-phosphate + NADP+  (cytosol)
   Genes: k141_63_28

45. 2-C-methyl-D-erythritol 4-phosphate cytidylyltransferase, EC 2.7.7.60
   2-C-methyl-D-erythritol 4-phosphate + CTP + H+ => 4-(cytidine 5'-diphospho)-2-C-methyl-D-erythritol + Diphosphate  (cytosol)
   Genes: k141_93_102 or k141_93_103

46. 4-(cytidine 5'-diphospho)-2-C-methyl-D-erythritol kinase, EC 2.7.1.148
   4-(cytidine 5'-diphospho)-2-C-methyl-D-erythritol + ATP => 2-phospho-4-(cytidine 5'-diphospho)-2-C-methyl-D-erythritol + ADP + H+  (cytosol)
   Genes: k141_259_8

47. 2-C-methyl-D-erythritol 2,4-cyclodiphosphate synthase, EC 4.6.1.12
   2-phospho-4-(cytidine 5'-diphospho)-2-C-methyl-D-erythritol => 2-C-methyl-D-erythritol 2,4-cyclodiphosphate + CMP  (cytosol)
   Genes: k141_93_102

48. 2C-methyl-D-erythritol 2,4 cyclodiphosphate dehydratase
   2-C-methyl-D-erythritol 2,4-cyclodiphosphate + NADH => 1-hydroxy-2-methyl-2-(E)-butenyl 4-diphosphate + H2O + NAD+  (cytosol)
   Genes: k141_330_41

49. 1-hydroxy-2-methyl-2-(E)-butenyl 4-diphosphate reductase (dmpp), EC 1.17.1.2
   1-hydroxy-2-methyl-2-(E)-butenyl 4-diphosphate + H+ + NADH => Dimethylallyl diphosphate + H2O + NAD+  (cytosol)
   Genes: k141_388_75 or k141_63_158

50. Dimethylallyltranstransferase, EC 2.5.1.1
   Dimethylallyl diphosphate + Isopentenyl diphosphate => Geranyl diphosphate + Diphosphate  (cytosol)
   Genes: k141_260_86 or k141_324_21

51. Geranyltranstransferase, EC 2.5.1.10
   Geranyl diphosphate + Isopentenyl diphosphate => Farnesyl diphosphate + Diphosphate  (cytosol)
   Genes: k141_260_86 or k141_324_21 or k141_63_27

52. Octaprenyl pyrophosphate synthase, EC 2.5.1.90
   Farnesyl diphosphate + 5 Isopentenyl diphosphate => All-trans-Octaprenyl diphosphate + 5 Diphosphate  (cytosol)
   Genes: k141_260_86

53. Hydroxybenzoate octaprenyltransferase, EC 2.5.1.39
   4-Hydroxybenzoate + All-trans-Octaprenyl diphosphate => 3-Octaprenyl-4-hydroxybenzoate + Diphosphate  (cytosol)
   Genes: k141_205_1

54. Octaprenyl-hydroxybenzoate decarboxylase, EC 4.1.1.98
   3-Octaprenyl-4-hydroxybenzoate + H+ => 2-Octaprenylphenol + CO2  (cytosol)
   Genes: k141_393_25 or k141_53_141 or k141_93_92 or (k141_393_25 and k141_53_141)

55. 2-Octaprenylphenol hydroxylase
   2-Octaprenylphenol + 0.5 O2 => 2-Octaprenyl-6-hydroxyphenol  (cytosol)
   Genes: k141_393_31

56. 2-Octaprenylphenol hydroxylase (NADPH)
   2-Octaprenylphenol + H+ + NADPH + O2 => 2-Octaprenyl-6-hydroxyphenol + H2O + NADP+  (cytosol)
   Genes: k141_216_113

57. Undecaprenyl diphosphate synthase, EC 2.5.1.31
   Farnesyl diphosphate + 8 Isopentenyl diphosphate + H+ => 8 Diphosphate + Undecaprenyl diphosphate  (cytosol)
   Genes: k141_63_27 or (k141_260_86 and k141_63_27)

58. Isopentenyl-diphosphate D-isomerase, EC 5.3.3.2
   Isopentenyl diphosphate <=> Dimethylallyl diphosphate  (cytosol)
   Genes: k141_53_153 or k141_80_13 or k141_93_222

59. 1-hydroxy-2-methyl-2-(E)-butenyl 4-diphosphate reductase (ipdp), EC 1.17.1.2
   1-hydroxy-2-methyl-2-(E)-butenyl 4-diphosphate + H+ + NADH => H2O + Isopentenyl diphosphate + NAD+  (cytosol)
   Genes: k141_388_75 or k141_63_158

60. Pyridoxine 5'-phosphate synthase
   1-deoxy-D-xylulose 5-phosphate + NAD+ + O-Phospho-4-hydroxy-L-threonine => CO2 + 2 H2O + H+ + NADH + Pyridoxine 5'-phosphate + Phosphate  (cytosol)
   Genes: k141_63_146 or (k141_330_87 and k141_63_146)

61. Pyridoxine 5'-phosphate oxidase, EC 1.4.3.5
   O2 + Pyridoxine 5'-phosphate => Hydrogen peroxide + Pyridoxal 5'-phosphate  (cytosol)
   Genes: k141_303_39

62. D-alanine transaminase
   D-Alanine + Pyridoxal 5'-phosphate => Pyridoxamine 5'-phosphate + Pyruvate  (cytosol)
   Genes: k141_153_53 or k141_330_72 or (k141_153_53 and k141_330_72)

63. Pyridoxamine 5'-phosphate oxidase, EC 1.4.3.5
   H2O + O2 + Pyridoxamine 5'-phosphate => Hydrogen peroxide + Ammonium + Pyridoxal 5'-phosphate  (cytosol)
   Genes: k141_303_39

64. Alanine transaminase
   L-Alanine + Pyridoxal 5'-phosphate => Pyridoxamine 5'-phosphate + Pyruvate  (cytosol)
   Genes: k141_153_53 or k141_330_72 or (k141_153_53 and k141_330_72)

65. Pyridoxal 5-phosphate phosphatase, EC 3.1.3.74
   H2O + Pyridoxal 5'-phosphate => Phosphate + Pyridoxal  (cytosol)
   Genes: k141_324_55 or k141_390_14 or k141_393_40 or k141_3_17

66. Pyridoxal kinase, EC 2.7.1.35
   ATP + Pyridoxal => ADP + H+ + Pyridoxal 5'-phosphate  (cytosol)
   Genes: k141_303_41 or k141_53_31

67. Pyridoxine 5-phosphate phosphatase, EC 3.1.3.74
   H2O + Pyridoxine 5'-phosphate => Phosphate + Pyridoxine  (cytosol)
   Genes: k141_3_17

68. Pyridoxine kinase, EC 2.7.1.35
   ATP + Pyridoxine => ADP + H+ + Pyridoxine 5'-phosphate  (cytosol)
   Genes: k141_303_41 or k141_53_31

69. Thiazole phosphate synthesis
   ATP + L-Cysteine + 1-deoxy-D-xylulose 5-phosphate + L-Tyrosine => 4-Hydroxy-benzyl alcohol + 4-Methyl-5-(2-phosphoethyl)-thiazole + L-Alanine + AMP + CO2 + H2O + H+ + Diphosphate  (cytosol)
   Genes: k141_158_15 or k141_324_17 or k141_330_63 or k141_371_51 or k141_53_812 or (k141_158_13 and k141_324_23) or (k141_158_13 and k141_330_63) or (k141_158_13 and k141_53_812) or (k141_330_63 and k141_371_51) or (k141_158_15 and k141_324_23 and k141_330_63) or (k141_158_13 and k141_158_15 and k141_158_16 and k141_324_23 and k141_324_24) or (k141_158_13 and k141_158_15 and k141_158_16 and k141_324_23 and k141_330_63) or (k141_158_13 and k141_158_14 and k141_158_15 and k141_158_16 and k141_324_23 and k141_330_63)

70. Thiamine-phosphate diphosphorylase, EC 2.5.1.3
   2-Methyl-4-amino-5-hydroxymethylpyrimidine diphosphate + 4-Methyl-5-(2-phosphoethyl)-thiazole + H+ => Diphosphate + Thiamin monophosphate  (cytosol)
   Genes: k141_158_12 or k141_53_353

71. Thiamine-phosphate kinase, EC 2.7.4.16
   ATP + Thiamin monophosphate => ADP + Thiamine diphosphate  (cytosol)
   Genes: k141_324_17 or k141_324_23

72. Thiamin pyrophosphatase, EC 3.6.1.-, 3.6.1.15
   H2O + Thiamine diphosphate => H+ + Phosphate + Thiamin monophosphate  (cytosol)
   Genes: k141_216_67 or k141_53_631

73. Biotin synthase (ala-L producing)
   L-Cysteine + Dethiobiotin <=> L-Alanine + Biotin + 2 H+  (cytosol)
   Genes: k141_3_7

74. Biotin synthase, EC 2.8.1.6
   Dethiobiotin + 2 Sulfur <=> Biotin + Hydrogen sulfide  (cytosol)
   Genes: k141_3_7

75. 2-succinyl-5-enolpyruvyl-6-hydroxy-3-cyclohexene-1-carboxylate synthase, EC 2.2.1.9
   2-Oxoglutarate + H+ + Isochorismate => 2-succinyl-5-enolpyruvyl-6-hydroxy-3-cyclohexene-1-carboxylate + CO2  (cytosol)
   Genes: k141_53_187

76. 2-succinyl-6-hydroxy-2,4-cyclohexadiene 1-carboxylate synthase, EC 4.2.99.20
   2-succinyl-5-enolpyruvyl-6-hydroxy-3-cyclohexene-1-carboxylate => 2-Succinyl-6-hydroxy-2,4-cyclohexadiene-1-carboxylate + Pyruvate  (cytosol)
   Genes: k141_53_187 or k141_53_188

77. 4-Hydroxy-L-threonine synthase, EC 4.2.3.1
   H2O + O-Phospho-4-hydroxy-L-threonine => 4-Hydroxy-L-threonine + Phosphate  (cytosol)
   Genes: k141_237_7

78. 4-Hydroxy-L-threonine kinase, EC 2.7.1
   4-Hydroxy-L-threonine + ATP => ADP + H+ + O-Phospho-4-hydroxy-L-threonine  (cytosol)
   Genes: k141_237_8

79. 4-amino-4-deoxychorismate synthase, EC 2.6.1.85
   Chorismate + L-Glutamine => 4-amino-4-deoxychorismate + L-Glutamate  (cytosol)
   Genes: k141_132_407 or k141_211_32 or (k141_132_407 and k141_211_32)

80. 4-aminobenzoate synthase, EC 4.1.3.38
   4-amino-4-deoxychorismate => 4-Aminobenzoate + H+ + Pyruvate  (cytosol)
   Genes: k141_132_407 or k141_205_2 or k141_211_32 or k141_53_593 or k141_53_594

81. Adenosyl cobinamide kinase, EC 2.7.1.156
   Adenosyl cobinamide + ATP => Adenosyl cobinamide phosphate + ADP + H+  (cytosol)
   Genes: k141_53_603

82. 4-amino-2-methyl-5-phosphomethylpyrimidine synthetase
   5-amino-1-(5-phospho-D-ribosyl)imidazole + H2O + NAD+ => 4-Amino-2-methyl-5-phosphomethylpyrimidine + 2 Formate + 3 H+ + NADH  (cytosol)
   Genes: k141_158_11

83. Phosphomethylpyrimidine kinase, EC 2.7.4.7
   4-Amino-2-methyl-5-phosphomethylpyrimidine + ATP => 2-Methyl-4-amino-5-hydroxymethylpyrimidine diphosphate + ADP  (cytosol)
   Genes: k141_53_353

84. 2-Methyl-4-amino-5-hydroxymethylpyrimidine diphosphatase
   2-Methyl-4-amino-5-hydroxymethylpyrimidine diphosphate + H2O => 4-Amino-2-methyl-5-phosphomethylpyrimidine + H+ + Phosphate  (cytosol)
   Genes: k141_324_55 or k141_53_631

85. Aspartate 1-decarboxylase, EC 4.1.1.11, 4.1.1.15
   L-Aspartate + H+ => Beta-Alanine + CO2  (cytosol)
   Genes: k141_53_347 or k141_63_60

86. Pantothenate synthase, EC 6.3.2.1
   Beta-Alanine + ATP + (R)-Pantoate => AMP + H+ + (R)-Pantothenate + Diphosphate  (cytosol)
   Genes: k141_63_59

87. Pantothenate kinase, EC 2.7.1.33
   ATP + (R)-Pantothenate => D-4'-Phosphopantothenate + ADP + H+  (cytosol)
   Genes: k141_393_2

88. Phosphopantothenate-cysteine ligase, EC 6.3.2.5
   D-4'-Phosphopantothenate + CTP + L-Cysteine => N-((R)-4-Phosphopantothenoyl)-L-cysteine + CMP + H+ + Diphosphate  (cytosol)
   Genes: k141_393_108

89. Phosphopantothenoylcysteine decarboxylase, EC 4.1.1.36
   N-((R)-4-Phosphopantothenoyl)-L-cysteine + H+ => CO2 + Pantetheine 4'-phosphate  (cytosol)
   Genes: k141_393_108

90. Pantetheine-phosphate adenylyltransferase, EC 2.7.7.3
   ATP + H+ + Pantetheine 4'-phosphate => Dephospho-CoA + Diphosphate  (cytosol)
   Genes: k141_393_103

91. Dephospho-CoA kinase, EC 2.7.1.24
   ATP + Dephospho-CoA => ADP + CoA + H+  (cytosol)
   Genes: k141_63_97

92. L-aspartate oxidase
   L-Aspartate + Ubiquinone-8 => H+ + Iminoaspartate + Ubiquinol-8  (cytosol)
   Genes: k141_330_97

93. L-aspartate oxidase, EC 1.5.99
   L-Aspartate + Fumarate => H+ + Iminoaspartate + Succinate  (cytosol)
   Genes: k141_330_97

94. L-aspartate oxidase, EC 1.4.3.16
   L-Aspartate + O2 => Hydrogen peroxide + H+ + Iminoaspartate  (cytosol)
   Genes: k141_330_97

95. Biotin synthase, EC 2.8.1.6
   S-Adenosyl-L-methionine + Dethiobiotin + Sulfur => Biotin + 5'-Deoxyadenosine + H+ + L-Methionine  (cytosol)
   Genes: k141_3_7

96. Chorismate pyruvate lyase, EC 4.1.3.40
   Chorismate => 4-Hydroxybenzoate + Pyruvate  (cytosol)
   Genes: k141_205_2 or k141_53_593

97. 3,4-Dihydroxy-2-butanone-4-phosphate synthase, EC 4.1.99.12
   D-Ribulose 5-phosphate => 3,4-dihydroxy-2-butanone 4-phosphate + Formate  (cytosol)
   Genes: k141_259_88 or k141_342_22

98. Riboflavin synthase, EC 2.5.1.78, 2.5.1.9
   4-(1-D-Ribitylamino)-5-aminouracil + 3,4-dihydroxy-2-butanone 4-phosphate => 6,7-Dimethyl-8-(1-D-ribityl)lumazine + 2 H2O + Phosphate  (cytosol)
   Genes: k141_303_13 or k141_324_15 or (k141_303_13 and k141_324_15)

99. Riboflavin synthase, EC 2.5.1.9
   2 6,7-Dimethyl-8-(1-D-ribityl)lumazine => 4-(1-D-Ribitylamino)-5-aminouracil + Riboflavin C17H20N4O6  (cytosol)
   Genes: k141_303_13 or k141_324_15 or (k141_303_13 and k141_324_15)

100. Flavin reductase, EC 1.5.1.30, 1.5.1.41
   H+ + NADPH + Riboflavin C17H20N4O6 => NADP+ + Reduced riboflavin  (cytosol)
   Genes: k141_393_24 or (k141_93_112 and k141_93_113)

101. Flavin reductase (NAD), EC 1.5.1.36, 1.5.1.41
   H+ + NADH + Riboflavin C17H20N4O6 => NAD+ + Reduced riboflavin  (cytosol)
   Genes: k141_393_24

102. Riboflavin kinase, EC 2.7.1.26
   ATP + Riboflavin C17H20N4O6 => ADP + FMN C17H19N4O9P + H+  (cytosol)
   Genes: k141_63_162

103. FMN adenylyltransferase, EC 2.7.7.2
   ATP + FMN C17H19N4O9P + H+ => FAD + Diphosphate  (cytosol)
   Genes: k141_63_162

104. FMN reductase, EC 1.5.1.-, 1.5.1.36, 1.5.1.39, 1.5.1.41, 1.5.1.42
   FMN C17H19N4O9P + H+ + NADH => Reduced FMN + NAD+  (cytosol)
   Genes: k141_191_33 or k141_388_49 or k141_393_24 or k141_53_453

105. FMN reductase, EC 1.5.1.-, 1.5.1.38, 1.5.1.39
   FMN C17H19N4O9P + H+ + NADPH => Reduced FMN + NADP+  (cytosol)
   Genes: k141_30_52 or k141_388_49 or k141_393_24 or (k141_93_112 and k141_93_113)

106. 2 3 dihydroxybenzoylserine hydrolase
   2,3-dihydroxybenzoylserine + H2O => 2,3-Dihydroxybenzoate + L-Serine  (cytosol)

107. 2,3-dihydro-2,3-dihydroxybenzoate dehydrogenase, EC 1.3.1.28
   2,3-Dihydro-2,3-dihydroxybenzoate + NAD+ <=> 2,3-Dihydroxybenzoate + H+ + NADH  (cytosol)
   Genes: k141_390_86 or k141_53_590

108. 2,3-dihydroxybenzoate adenylate synthase, EC 2.7.7.58
   2,3-Dihydroxybenzoate + ATP + H+ => (2,3-Dihydroxybenzoyl)adenylate + Diphosphate  (cytosol)
   Genes: k141_390_88

109. Enterochelin synthase
   3 (2,3-Dihydroxybenzoyl)adenylate + 3 L-seryl-AMP => 6 AMP + Enterochelin + 10 H+  (cytosol)
   Genes: k141_324_247

110. (L-seryl)adenylate synthase
   ATP + H+ + L-Serine <=> Diphosphate + L-seryl-AMP  (cytosol)
   Genes: k141_390_95

111. Dihydromonapterin reductase
   Dihydromonapterin + H+ + NADPH => NADP+ + Tetrahydromonapterin  (cytosol)
   Genes: k141_303_77

112. DTBTST
   2 S-Adenosyl-L-methionine + Dethiobiotin + Sulfur => Biotin + 2 5'-Deoxyadenosine + 2 L-Methionine  (cytosol)
   Genes: k141_3_7

113. 1-Deoxy-D-xylulose kinase, EC 2.7.1
   ATP + 1-deoxy-D-xylulose => ADP + 1-deoxy-D-xylulose 5-phosphate + H+  (cytosol)
   Genes: k141_80_42

114. Erythrose 4-phosphate dehydrogenase, EC 1.2.1.72
   D-Erythrose 4-phosphate + H2O + NAD+ <=> 4-Phospho-D-erythronate + 2 H+ + NADH  (cytosol)
   Genes: k141_132_433 or k141_216_99 or k141_53_714

115. Erythronate 4-phosphate (4per) dehydrogenase, EC 1.1.1.290
   4-Phospho-D-erythronate + NAD+ <=> H+ + NADH + 2-Oxo-3-hydroxy-4-phosphobutanoate  (cytosol)
   Genes: k141_216_107 or k141_53_132

116. FAD reductase, EC 1.5.1.36, 1.5.1.37, 1.5.1.45
   FAD + H+ + NADH => FADH2 + NAD+  (cytosol)
   Genes: k141_393_24

117. FAD reductase, EC 1.5.1.30, 1.5.1.45
   FAD + H+ + NADPH => FADH2 + NADP+  (cytosol)
   Genes: k141_93_112 and k141_93_113

118. GDP diphosphokinase, EC 2.7.6.5
   ATP + GDP => AMP + H+ + Guanosine 3',5'-bis(diphosphate)  (cytosol)
   Genes: k141_393_118 or k141_93_125

119. Guanosine-3',5'-bis(diphosphate) 3'-diphosphatase, EC 3.1.7.2
   H2O + Guanosine 3',5'-bis(diphosphate) => GDP + Diphosphate  (cytosol)
   Genes: k141_393_118 or k141_93_124

120. Glutathione hydralase (periplasmic), EC 3.4.19.13
   Reduced glutathione + H2O => Cys Gly + L-Glutamate  (periplasm)
   Genes: k141_152_59

121. GTP cyclohydrolase I, EC 3.5.4.16
   GTP + H2O => 2-Amino-4-hydroxy-6-(erythro-1,2,3-trihydroxypropyl)dihydropteridine triphosphate + Formate + H+  (cytosol)
   Genes: k141_53_312

122. Dihydroneopterin triphosphate pyrophosphatase, EC 3.6.1.67
   2-Amino-4-hydroxy-6-(erythro-1,2,3-trihydroxypropyl)dihydropteridine triphosphate + H2O => Dihydroneopterin monophosphate + H+ + Diphosphate  (cytosol)
   Genes: k141_132_277 or k141_324_100 or k141_324_193 or k141_393_44 or k141_63_100 or k141_93_163

123. Dihydroneopterin monophosphate dephosphorylase, EC 3.6.1.-
   Dihydroneopterin monophosphate + H2O => Dihydroneopterin + Phosphate  (cytosol)
   Genes: k141_30_45 or k141_324_100 or k141_324_193 or k141_393_44 or k141_93_163

124. Dihydroneopterin aldolase reversible, EC 4.1.2.25
   Dihydroneopterin <=> 6-hydroxymethyl dihydropterin + Glycolaldehyde  (cytosol)
   Genes: k141_191_14 or k141_342_30

125. 6-hydroxymethyl-dihydropterin pyrophosphokinase, EC 2.7.6.3
   6-hydroxymethyl dihydropterin + ATP => 6-hydroxymethyl-dihydropterin pyrophosphate + AMP + H+  (cytosol)
   Genes: k141_260_74 or k141_63_57

126. GTP cyclohydrolase II (25drapp), EC 3.5.4.25
   GTP + 3 H2O => 2,5-Diamino-6-(ribosylamino)-4-(3H)-pyrimidinone 5'-phosphate + Formate + 2 H+ + Diphosphate  (cytosol)
   Genes: k141_259_88 or k141_342_22

127. Diaminohydroxyphosphoribosylaminopryrimidine deaminase (25drapp), EC 3.5.4.26
   2,5-Diamino-6-(ribosylamino)-4-(3H)-pyrimidinone 5'-phosphate + H2O + H+ => 5-Amino-6-(5'-phosphoribosylamino)uracil + Ammonium  (cytosol)
   Genes: k141_324_14

128. 5-amino-6-(5-phosphoribosylamino)uracil reductase, EC 1.1.1.193
   5-Amino-6-(5'-phosphoribosylamino)uracil + H+ + NADPH => 5-Amino-6-(5'-phosphoribitylamino)uracil + NADP+  (cytosol)
   Genes: k141_324_14

129. Pyrimidine phosphatase, EC 3.1.3.-, 3.1.3.104
   5-Amino-6-(5'-phosphoribitylamino)uracil + H2O => 4-(1-D-Ribitylamino)-5-aminouracil + Phosphate  (cytosol)
   Genes: k141_153_1 or k141_218_1 or k141_324_15 or k141_393_50

130. GTP diphosphokinase, EC 2.7.6.5
   ATP + GTP => AMP + Guanosine 3'-diphosphate 5'-triphosphate + H+  (cytosol)
   Genes: k141_393_118 or k141_93_125

131. Guanosine 3'-diphosphate 5'-triphosphate 3'-diphosphatase, EC 3.1.7.2
   Guanosine 3'-diphosphate 5'-triphosphate + H2O => GTP + Diphosphate  (cytosol)
   Genes: k141_393_118 or k141_93_124

132. Guanosine-5'-triphosphate,3'-diphosphate diphosphatase, EC 3.6.1.11, 3.6.1.40
   Guanosine 3'-diphosphate 5'-triphosphate + H2O => H+ + Phosphate + Guanosine 3',5'-bis(diphosphate)  (cytosol)
   Genes: k141_330_15 or k141_393_74

133. Hydroxyethylthiazole kinase, EC 2.7.1.50
   4-Methyl-5-(2-hydroxyethyl)-thiazole + ATP => 4-Methyl-5-(2-phosphoethyl)-thiazole + ADP + H+  (cytosol)
   Genes: k141_324_24 or k141_53_352

134. Hydroxymethylpyrimidine kinase (ATP), EC 2.7.1.49
   4-Amino-5-hydroxymethyl-2-methylpyrimidine + ATP => 4-Amino-2-methyl-5-phosphomethylpyrimidine + ADP + H+  (cytosol)
   Genes: k141_303_41 or k141_53_31 or k141_53_353 or k141_53_36

135. Isochorismate synthase, EC 5.4.4.2
   Chorismate <=> Isochorismate  (cytosol)
   Genes: k141_390_89 or k141_53_186

136. Isochorismatase, EC 3.3.2.1
   H2O + Isochorismate => 2,3-Dihydro-2,3-dihydroxybenzoate + Pyruvate  (cytosol)
   Genes: k141_132_275 or k141_390_87

137. Lipoate-ATP adenylate transferase, EC 2.7.7.63, 6.3.1.20
   ATP + Lipoate + H+ => Lipoyl-AMP + Diphosphate  (cytosol)
   Genes: k141_237_25

138. Lipoyl-adenylate protein ligase
   Lipoyl-AMP => AMP + Lipoate (protein bound)  (cytosol)
   Genes: k141_237_25

139. L threonine kinase, EC 2.7.1.177
   ATP + L-Threonine => ADP + H+ + L-Threonine O-3-phosphate  (cytosol)
   Genes: k141_141_51 or k141_237_23

140. L threonine phosphate decarboxylase, EC 4.1.1.81
   H+ + L-Threonine O-3-phosphate => D-1-Aminopropan-2-ol O-phosphate + CO2  (cytosol)
   Genes: k141_53_414

141. 3-methyl-2-oxobutanoate hydroxymethyltransferase, EC 2.1.2.11
   3-Methyl-2-oxobutanoate + H2O + 5,10-Methylenetetrahydrofolate => 2-Dehydropantoate + 5,6,7,8-Tetrahydrofolate  (cytosol)
   Genes: k141_63_58

142. 2-dehydropantoate 2-reductase, EC 1.1.1.169
   2-Dehydropantoate + H+ + NADPH => NADP+ + (R)-Pantoate  (cytosol)
   Genes: k141_324_197 or k141_324_25 or k141_80_10

143. NAD diphosphatase, EC 3.6.1.22, 3.6.1.9
   H2O + NAD+ => AMP + 2 H+ + NMN  (cytosol)
   Genes: k141_158_9 or k141_53_38 or k141_53_726

144. Nicotinamide-nucleotide adenylyltransferase, EC 2.7.7.1, 2.7.7.18
   ATP + H+ + NMN => NAD+ + Diphosphate  (cytosol)
   Genes: k141_237_21 or k141_390_31

145. Nicotinamide-nucleotide amidase, EC 3.5.1.42
   H2O + NMN => Ammonium + Nicotinate D-ribonucleotide  (cytosol)
   Genes: k141_93_50

146. NMN nucleosidase, EC 3.2.2.14
   H2O + NMN => H+ + Nicotinamide + Alpha-D-Ribose 5-phosphate  (cytosol)
   Genes: k141_390_26

147. Nicotinamidase, EC 3.5.1.19
   H2O + Nicotinamide => Nicotinate + Ammonium  (cytosol)
   Genes: k141_388_4 or k141_53_718

148. Nicotinic acid mononucleotide pyrophosphorylase, EC 6.3.4.21
   ATP + H2O + Nicotinate + 5-Phospho-alpha-D-ribose 1-diphosphate => ADP + Nicotinate D-ribonucleotide + Phosphate + Diphosphate  (cytosol)
   Genes: k141_388_55

149. NAD kinase, EC 2.7.1.23
   ATP + NAD+ => ADP + H+ + NADP+  (cytosol)
   Genes: k141_334_35

150. NAD synthase (nh3), EC 6.3.1.5, 6.3.5.1
   ATP + Deamino-NAD+ + Ammonium => AMP + H+ + NAD+ + Diphosphate  (cytosol)
   Genes: k141_53_630 or k141_53_743

151. Nmn hydrolysis, EC 3.1.3.-, 3.1.3.5
   H2O + NMN => Phosphate + N Ribosylnicotinamide  (extracellular space)
   Genes: k141_93_114

152. Pyridoxamine kinase, EC 2.7.1.35
   ATP + Pyridoxamine => ADP + H+ + Pyridoxamine 5'-phosphate  (cytosol)
   Genes: k141_303_41 or k141_53_31

153. Ribosylnicotinamide kinase, EC 2.7.1.22
   ATP + N Ribosylnicotinamide => ADP + H+ + NMN  (cytosol)
   Genes: k141_237_21

154. Thiamine kinase, EC 2.7.1.89
   ATP + Thiamin => ADP + H+ + Thiamin monophosphate  (cytosol)
   Genes: k141_53_603

155. Tyrosine lyase, EC 4.1.99.19
   S-Adenosyl-L-methionine + NADPH + L-Tyrosine => P-Cresol + 5'-Deoxyadenosine + Dehydroglycine + H+ + L-Methionine + NADP+  (cytosol)
   Genes: k141_158_15

156. Fe(III) reduction
   FADH2 + 2 Iron (Fe3+) => FAD + 2 Fe2+ + 2 H+  (cytosol)
   Genes: k141_393_24

157. Iron-sulfur cluster repair
   [3Fe-4S] damaged iron-sulfur cluster + Fe2+ => [4Fe-4S] iron-sulfur cluster  (cytosol)
   Genes: k141_232_72

158. Iron-sulfur cluster damage (nitrous oxide, spontaneous)
   2 [4Fe-4S] iron-sulfur cluster + 2 H+ + 2 Nitric oxide => 2 [3Fe-4S] damaged iron-sulfur cluster + 2 Iron (Fe3+) + H2O + Nitrous oxide  (cytosol)
   Genes: none (spontaneous)